AGORA2 Escherichia coli FRIK1997: NAD metabolism
Organism: Escherichia coli FRIK1997
20 reactions and 26 genes.

1. L-aspartate oxidase (ASPO1), EC 1.4.3.16
   L-aspartate + Water + O2 => Hydrogen peroxide + Ammonium + Oxaloacetate  (cytosol)
   Genes: BC48_RS18930 or WP_001094279.1

2. L-aspartate oxidase (ASPO5), EC 1.4.3.16
   L-aspartate + Fumarate => proton + Iminoaspartate + Succinate  (cytosol)

3. quinolinate synthase (QULNS), EC 4.1.99.-
   Dihydroxyacetone phosphate + Iminoaspartate => 2 Water + hydrogenphosphate + quinolinate(2-)  (cytosol)
   Genes: 1005480.3.944.peg

4. Nicotinate-Nucleotide Diphosphorylase (Carboxylating) (NNDPR), EC 2.4.2.19
   2 proton + 5-Phospho-alpha-D-ribose 1-diphosphate + quinolinate(2-) => Carbon dioxide + Nicotinate D-ribonucleotide + Diphosphate  (cytosol)
   Genes: 1005480.3.236.peg

5. Nicotinate-Nucleotide Adenylyltransferase (NNATr), EC 2.7.7.1, 2.7.7.18
   ATP + proton + Nicotinate D-ribonucleotide => Deamino-NAD+ + Diphosphate  (cytosol)
   Genes: 1005480.3.836.peg

6. NAD synthase (nh3) (NADS1), EC 6.3.1.5, 6.3.5.1
   ATP + Deamino-NAD+ + Ammonium => AMP + proton + Nicotinamide adenine dinucleotide + Diphosphate  (cytosol)
   Genes: 1005480.3.2425.peg

7. NAD Synthase (Glutamine-Hydrolysing) (NADS2), EC 6.3.5.1
   ATP + Deamino-NAD+ + L-glutamine + Water => AMP + L-glutamate + proton + Nicotinamide adenine dinucleotide + Diphosphate  (cytosol)
   Genes: WP_000970087.1

8. Nicotinate-nucleotide dimethylbenzimidazole phosphoribosyltransferase (NNDMBRT), EC 2.4.2.21
   5,6-Dimethylbenzimidazole + Nicotinate D-ribonucleotide => N1-(5-Phospho-alpha-D-ribosyl)-5,6-dimethylbenzimidazole + proton + Nicotinate  (cytosol)
   Genes: BC48_RS15055 or WP_001193830.1

9. NAPRTase (NAPRT), EC 2.4.2.11
   proton + Nicotinate + 5-Phospho-alpha-D-ribose 1-diphosphate => Nicotinate D-ribonucleotide + Diphosphate  (cytosol)
   Genes: BC48_RS06200 or WP_001301736.1

10. Nicotinate D-Ribonucleotide Phosphohydrolase (NT5C), EC 3.1.3.-, 3.1.3.5
   Water + Nicotinate D-ribonucleotide => Nicotinate D-ribonucleoside + hydrogenphosphate  (cytosol)
   Genes: BC48_RS03495

11. nucleotide phosphatase (NP1_r), EC 2.4.2.1
   proton + Nicotinate + alpha-D-Ribose 1-phosphate <=> Nicotinate D-ribonucleoside + hydrogenphosphate  (cytosol)
   Genes: BC48_RS00580 or WP_000224877.1

12. L-aspartate oxidase (ASPO6), EC 1.4.3.16
   L-aspartate + O2 => Hydrogen peroxide + proton + Iminoaspartate  (cytosol)
   Genes: 1005480.3.3506.peg

13. NAD Kinase (NADK), EC 2.7.1.23
   ATP + Nicotinamide adenine dinucleotide => ADP + proton + Nicotinamide adenine dinucleotide phosphate  (cytosol)
   Genes: BC48_RS19120

14. NAD kinase (dTTP) (NADK2), EC 2.7.1.23
   dTTP + Nicotinamide adenine dinucleotide => dTDP + proton + Nicotinamide adenine dinucleotide phosphate  (cytosol)
   Genes: BC48_RS19120

15. NADP phosphatase (NADPPPS), EC 3.1.3.-, 3.1.3.1, 3.1.3.2
   Water + Nicotinamide adenine dinucleotide phosphate => Nicotinamide adenine dinucleotide + hydrogenphosphate  (cytosol)
   Genes: WP_001302045.1

16. nicotinamide-nucleotide adenylyltransferase (NMNAT), EC 2.7.7.1, 2.7.7.18
   ATP + proton + NMN => Nicotinamide adenine dinucleotide + Diphosphate  (cytosol)
   Genes: BC48_RS00610 or BC48_RS04260

17. NMN phosphatase (NMNPH), EC 3.1.3.2
   ADP + proton + NMN => ATP + N-Ribosylnicotinamide  (cytosol)
   Genes: BC48_RS00610 or BC48_RS00815

18. Purine-Nucleoside Phosphorylase (PNP), EC 2.4.2.-, 2.4.2.1
   hydrogenphosphate + N-Ribosylnicotinamide <=> proton + Nicotinamide + alpha-D-Ribose 1-phosphate  (cytosol)
   Genes: BC48_RS00580 or WP_000224877.1

19. nicotinamidase (NNAM), EC 3.5.1.19
   Water + Nicotinamide => Nicotinate + Ammonium  (cytosol)
   Genes: BC48_RS13410

20. NAD(P) transhydrogenase (B-specific) (THD1), EC 1.6.1.1
   Nicotinamide adenine dinucleotide + Nicotinamide adenine dinucleotide phosphate - reduced <=> Nicotinamide adenine dinucleotide - reduced + Nicotinamide adenine dinucleotide phosphate  (cytosol)
   Genes: (WP_001120807.1 or BC48_RS26715) or BC48_RS12515 or (BC48_RS12510 or WP_000014036.1)